Valine, leucine and isoleucine degradation in an organism or community that the file does not name
Subsystem of SRR9220153.asm1 (Gibbons-Lab/2021_microbiome_course_data), a genome-scale metabolic model of an organism or community that the file does not name. It holds 12 reactions and 17 genes.
The model file names no subsystems; reactions are grouped by the subsystem or pathway that their identifiers have in BiGG, VMH, KEGG or MetaCyc, so a group may be only a fragment of its pathway.

1. Methylcrotonoyl-CoA carboxylase, EC 6.4.1.4
   3-Methylbut-2-enoyl-CoA + ATP + Bicarbonate → 3-Methylglutaconyl-CoA + ADP + H+ + Phosphate  (cytosol)
   Genes: k141_165_19

2. Methylglutaconyl-CoA hydratase, EC 4.2.1.18
   3-Methylglutaconyl-CoA + H2O ⇌ Hydroxymethylglutaryl CoA  (cytosol)
   Genes: k141_111_78 or k141_78_5

3. MCTC_1
   3-Methylbut-2-enoyl-CoA + ATP + Bicarbonate → 3-Methylglutaconyl-CoA + ADP + Phosphate + H+  (cytosol)
   Genes: k141_117_61

4. 2-oxoisovalerate dehydrogenase (acylating; 4-methyl-2-oxopentaoate), EC 1.2.1.25
   4-Methyl-2-oxopentanoate + CoA + NAD+ ⇌ CO2 + Isovaleryl-CoA + NADH  (cytosol)
   Genes: (k141_207_28 and k141_228_3) or (k141_228_3 and k141_285_22) or (k141_285_21 and k141_285_22)

5. 2-oxoisovalerate dehydrogenase (acylating; 3-methyl-2-oxobutanoate), EC 1.2.1.25
   3-Methyl-2-oxobutanoate + CoA + NAD+ → CO2 + Isobutyryl-CoA + NADH  (cytosol)
   Genes: (k141_207_28 and k141_228_3) or (k141_228_3 and k141_285_22) or (k141_285_21 and k141_285_22)

6. R02661
   FAD + Isobutyryl-CoA ⇌ 2-Methylprop-2-enoyl-CoA + FADH2  (cytosol)
   Genes: k141_253_1

7. 3-hydroxyacyl-CoA dehydratase (3-hydroxyisobutyryl-CoA) (mitochondria), EC 4.2.1.17
   2-Methylprop-2-enoyl-CoA + H2O → (S)-3-Hydroxyisobutyryl-CoA  (cytosol)
   Genes: k141_111_78 or k141_297_75 or k141_78_5

8. 2-oxoisovalerate dehydrogenase (acylating; 3-methyl-2-oxopentanoate), EC 1.2.1.25
   (S)-3-Methyl-2-oxopentanoate + CoA + NAD+ → 2-Methylbutanoyl-CoA + CO2 + NADH  (cytosol)
   Genes: (k141_207_28 and k141_228_3) or (k141_228_3 and k141_285_22) or (k141_285_21 and k141_285_22)

9. 2-oxoisovalerate dehydrogenase (acylating; 3-methyl-2-oxopentanoate), EC 1.3.99.3
   2-Methylbutanoyl-CoA + FAD → Trans-2-Methylbut-2-enoyl-CoA + FADH2  (cytosol)
   Genes: k141_253_1

10. 2 Methylprop 2 enoyl CoA  2 Methylbut 2 enoyl CoA, EC 4.2.1.17
   Trans-2-Methylbut-2-enoyl-CoA + H2O → (S)-3-Hydroxy-2-methylbutyryl-CoA  (cytosol)
   Genes: k141_111_78 or k141_21_6 or k141_297_75 or k141_78_5

11. 3 hydroxyacyl CoA dehydrogenase  2 Methylacetoacetyl CoA, EC 1.1.1.178, 1.1.1.35
   (S)-3-Hydroxy-2-methylbutyryl-CoA + NAD+ ⇌ 2-Methyl-3-acetoacetyl-CoA + H+ + NADH  (cytosol)
   Genes: k141_117_91 or k141_231_51 or k141_43_1

12. 2-Methylacetyl-CoA thiolase, EC 2.3.1.16, 2.3.1.9
   2-Methyl-3-acetoacetyl-CoA + CoA → Acetyl-CoA + Propanoyl-CoA  (cytosol)
   Genes: k141_111_158 or k141_111_34 or k141_117_90